Methionine Metabolism in an organism or community that the file does not name
Subsystem of Marino_base (Unsaif/metabolic_modelling_advancements), a genome-scale metabolic model of an organism or community that the file does not name. It holds 12 reactions and 16 genes.
The model file names no subsystems; reactions are grouped by the subsystem or pathway that their identifiers have in BiGG, VMH, KEGG or MetaCyc, so a group may be only a fragment of its pathway.

- S-Adenosyl-L-homocysteine + H2O <=> Adenosine + L-Homocysteine in the cytosol. Adenosylhomocysteinase (EC 3.3.1.1), encoded by WP_008175303.1.
- 5-Methyltetrahydrofolate + L-Homocysteine => H+ + L-Methionine + 5,6,7,8-Tetrahydrofolate in the cytosol. Methionine synthase (EC 2.1.1.13), encoded by WP_014576014.1 or WP_014577161.1 or WP_014578018.1.
- ATP + H2O + L-Methionine => S-Adenosyl-L-methionine + Phosphate + Diphosphate in the cytosol. Methionine adenosyltransferase (EC 2.5.1.6), encoded by WP_008175302.1.
- H2O + L-Methionine => 2-Oxobutanoate + Ammonium + Methanethiol in the cytosol. Methionine g lyase (EC 4.4.1.11), encoded by WP_014577181.1.
- Hydrogen peroxide + L-Methionine => H2O + L-Methionine Sulfoxide in the cytosol. Methionine oxidation (spontaneous), spontaneous (no gene).
- L-Methionine Sulfoxide + Reduced thioredoxin => H2O + L-Methionine + Oxidized thioredoxin in the cytosol. L-methionine-S-oxide reductase (EC 1.8.4.14), encoded by WP_008171069.1 or WP_014579068.1.
- Hydrogen peroxide + L-Methionine => H2O + L-methionine-R-sulfoxide in the cytosol. Methionine oxidation 2 (spontaneous), spontaneous (no gene).
- L-methionine-R-sulfoxide + Reduced thioredoxin => H2O + L-Methionine + Oxidized thioredoxin in the cytosol. L-methionine-R-sulfoxide reductase (EC 1.8.4.14), encoded by WP_014579068.1 or (WP_008169901.1 and WP_008171070.1) or (WP_008171070.1 and WP_014578279.1).
- 5-Methyltetrahydrofolate + L-Homocysteine => L-Methionine + 5,6,7,8-Tetrahydrofolate in the cytosol. METS (EC 2.1.1.13), encoded by WP_014576014.1 or WP_014577161.1.
- L-Cystathionine + H2O => L-Homocysteine + Ammonium + Pyruvate in the cytosol. Cystathionine b-lyase (EC 4.4.1.8), encoded by WP_014578725.1.
- Acetyl-CoA + L-Homoserine <=> CoA + O Acetyl L homoserine in the cytosol. Homoserine O trans acetylase (EC 2.3.1.31), encoded by WP_014578367.1 or (WP_008174176.1 and WP_008174179.1).
- Hydrogen sulfide + O Acetyl L homoserine => Acetate + H+ + L-Homocysteine in the cytosol. O acetylhomoserine  thiol  lyase (EC 2.5.1.49), encoded by WP_008176355.1.

Genes: WP_008175303.1, WP_008176355.1, WP_014578725.1, WP_014578367.1, WP_008174176.1, WP_008174179.1, WP_008175302.1, WP_014577181.1, WP_014576014.1, WP_014577161.1, WP_014578018.1, WP_008171069.1, WP_014579068.1, WP_008169901.1, WP_008171070.1, WP_014578279.1